auto (LikeScience/finding-community-objective-functions): Nitrogen metabolism
Organism: an organism or community that the file does not name
4 reactions and 6 genes.
The model file names no subsystems; reactions are grouped by the subsystem or pathway that their identifiers have in BiGG, VMH, KEGG or MetaCyc, so a group may be only a fragment of its pathway.

reaction | equation | compartment | EC | gene rule | PMID
rxn00568: ammonium-hydroxide:NADP+ oxidoreductase | 5 H+ + 3 NADH + Nitrite -> 3 NAD + 2 H2O + NH3 | cytosol | 1.6.6.-, 1.7.1.15, 1.7.1.4 | - | -
rxn06874: reduced ferredoxin:dinitrogen oxidoreductase (ATP-hydrolysing) | 16 ATP + 16 H2O + 8 Reducedferredoxin + N2 <-> 16 ADP + 6 H+ + 16 Phosphate + 2 NH3 + 8 Oxidizedferredoxin + H2 | cytosol | 1.18.6.1 | CAETHG_RS01985 or CAETHG_RS12640 or CAETHG_RS12660 | -
rxn00569: ammonium-hydroxide:NAD(P)+ oxidoreductase | 5 H+ + 3 NADPH + Nitrite -> 2 H2O + 3 NADP + NH3 | cytosol | 1.7.1.4 | CAETHG_RS02080 or CAETHG_RS14770 or CAETHG_RS14765 | -
rxn05064: carbamate hydro-lyase | 2 H+ + Carbamate <-> CO2 + NH3 | cytosol | 3.5.1.110, 4.2.1.104 | - | -